One subsystem of blankName (saracardoso/Metabolic_Models), a genome-scale metabolic model of Homo sapiens: 4034 reactions and 586 genes (part 6 of 21).

837. MAR06316
   citrulline [mitochondria] + histidine [cytosol] + H+ [inner mitochondria] -> citrulline [cytosol] + H+ [mitochondria] + histidine [mitochondria]
   Genes: SLC25A2
   Evidence: PMID 14598172 Closed in the default model.

838. MAR05881
   citrulline [cytosol] + Na+ [extracellular] + proline [extracellular] -> citrulline [extracellular] + Na+ [cytosol] + proline [cytosol]
   Genes: SLC7A6
   Evidence: PMID 14770309, 14770310 Closed in the default model.

839. MAR05983
   citrulline [extracellular] + valine [cytosol] -> citrulline [cytosol] + valine [extracellular]
   Genes: SLC7A9 and SLC7A6 and SLC3A1
   Evidence: PMID 14770309, 14770310 Closed in the default model.

840. MAR05891
   citrulline [cytosol] + Na+ [extracellular] + valine [extracellular] -> citrulline [extracellular] + Na+ [cytosol] + valine [cytosol]
   Genes: SLC7A6
   Evidence: PMID 14770309, 14770310 Closed in the default model.

841. MAR05984
   citrulline [extracellular] + threonine [cytosol] -> citrulline [cytosol] + threonine [extracellular]
   Genes: SLC7A9 and SLC7A6 and SLC3A1
   Evidence: PMID 14770309, 14770310 Closed in the default model.

842. MAR05896
   citrulline [cytosol] + Na+ [extracellular] + threonine [extracellular] -> citrulline [extracellular] + Na+ [cytosol] + threonine [cytosol]
   Genes: SLC7A6
   Evidence: PMID 14770309, 14770310 Closed in the default model.

843. MAR05985
   citrulline [extracellular] + homoserine [cytosol] -> citrulline [cytosol] + homoserine [extracellular]
   Genes: SLC7A9 and SLC7A6 and SLC3A1
   Evidence: PMID 14770309, 14770310

844. MAR05901
   citrulline [cytosol] + homoserine [extracellular] + Na+ [extracellular] -> citrulline [extracellular] + homoserine [cytosol] + Na+ [cytosol]
   Genes: SLC7A6
   Evidence: PMID 14770309, 14770310 Closed in the default model.

845. MAR05986
   citrulline [extracellular] + isoleucine [cytosol] -> citrulline [cytosol] + isoleucine [extracellular]
   Genes: SLC7A9 and SLC7A6 and SLC3A1
   Evidence: PMID 14770309, 14770310 Closed in the default model.

846. MAR05906
   citrulline [cytosol] + isoleucine [extracellular] + Na+ [extracellular] -> citrulline [extracellular] + isoleucine [cytosol] + Na+ [cytosol]
   Genes: SLC7A6
   Evidence: PMID 14770309, 14770310 Closed in the default model.

847. MAR05092
   isoleucine [cytosol] -> isoleucine [extracellular]
   Genes: (SLC7A8 and SLC3A2) or SLC7A2 or SLC7A5 or SLC36A1 or SLC7A1 or SLC43A1 or SLC7A7 or SLC7A3 or SLC43A2
   Evidence: PMID 12930836, 16288981, 911815, 10049700, 10574970, 11389679, 11557028, 11564694, 12824232, 14574404 Closed in the default model.

848. MAR05316
   isoleucine [extracellular] + Na+ [extracellular] -> isoleucine [cytosol] + Na+ [cytosol]
   Genes: SLC6A15 or SLC6A19 or SLC6A14
   Evidence: PMID 12930836, 17322374 Closed in the default model.

849. MAR05511
   isoleucine [cytosol] + serine [extracellular] <-> isoleucine [extracellular] + serine [cytosol]
   Genes: SLC7A5
   Evidence: PMID 14770309, 14770310

850. MAR05522
   isoleucine [cytosol] + methionine [extracellular] <-> isoleucine [extracellular] + methionine [cytosol]
   Genes: SLC7A5
   Evidence: PMID 14770309, 14770310

851. MAR05549
   isoleucine [cytosol] + tyrosine [extracellular] <-> isoleucine [extracellular] + tyrosine [cytosol]
   Genes: SLC7A5
   Evidence: PMID 14770309, 14770310

852. MAR05562
   isoleucine [cytosol] + leucine [extracellular] <-> isoleucine [extracellular] + leucine [cytosol]
   Genes: SLC7A5
   Evidence: PMID 14770309, 14770310

853. MAR05567
   isoleucine [cytosol] + proline [extracellular] <-> isoleucine [extracellular] + proline [cytosol]
   Genes: SLC7A5
   Evidence: PMID 14770309, 14770310

854. MAR05574
   isoleucine [cytosol] + valine [extracellular] <-> isoleucine [extracellular] + valine [cytosol]
   Genes: SLC7A5
   Evidence: PMID 14770309, 14770310

855. MAR05576
   isoleucine [cytosol] + threonine [extracellular] <-> isoleucine [extracellular] + threonine [cytosol]
   Genes: SLC7A5
   Evidence: PMID 14770309, 14770310

856. MAR05815
   isoleucine [extracellular] + Na+ [extracellular] + serine [cytosol] -> isoleucine [cytosol] + Na+ [cytosol] + serine [extracellular]
   Genes: SLC7A6
   Evidence: PMID 14770309, 14770310 Closed in the default model.

857. MAR05532
   isoleucine [cytosol] + tryptophan [extracellular] -> isoleucine [extracellular] + tryptophan [cytosol]
   Genes: SLC7A5 or ABCA1
   Evidence: PMID 14770309, 14770310 Closed in the default model.

858. MAR05816
   isoleucine [extracellular] + methionine [cytosol] + Na+ [extracellular] -> isoleucine [cytosol] + methionine [extracellular] + Na+ [cytosol]
   Genes: SLC7A6
   Evidence: PMID 14770309, 14770310 Closed in the default model.

859. MAR05541
   isoleucine [cytosol] + phenylalanine [extracellular] -> isoleucine [extracellular] + phenylalanine [cytosol]
   Genes: SLC7A5 or ABCA1
   Evidence: PMID 14770309, 14770310 Closed in the default model.

860. MAR05817
   isoleucine [extracellular] + Na+ [extracellular] + tryptophan [cytosol] -> isoleucine [cytosol] + Na+ [cytosol] + tryptophan [extracellular]
   Genes: SLC7A6
   Evidence: PMID 14770309, 14770310 Closed in the default model.

861. MAR05646
   isoleucine [cytosol] + Na+ [extracellular] + serine [extracellular] -> isoleucine [extracellular] + Na+ [cytosol] + serine [cytosol]
   Genes: SLC7A6 or SLC7A5
   Evidence: PMID 14770309, 14770310 Closed in the default model.

862. MAR05818
   isoleucine [extracellular] + Na+ [extracellular] + phenylalanine [cytosol] -> isoleucine [cytosol] + Na+ [cytosol] + phenylalanine [extracellular]
   Genes: SLC7A6
   Evidence: PMID 14770309, 14770310 Closed in the default model.

863. MAR05661
   isoleucine [cytosol] + methionine [extracellular] + Na+ [extracellular] -> isoleucine [extracellular] + methionine [cytosol] + Na+ [cytosol]
   Genes: SLC7A6 or SLC7A5
   Evidence: PMID 14770309, 14770310 Closed in the default model.

864. MAR05819
   isoleucine [extracellular] + Na+ [extracellular] + tyrosine [cytosol] -> isoleucine [cytosol] + Na+ [cytosol] + tyrosine [extracellular]
   Genes: SLC7A6
   Evidence: PMID 14770309, 14770310 Closed in the default model.

865. MAR05676
   isoleucine [cytosol] + Na+ [extracellular] + tryptophan [extracellular] -> isoleucine [extracellular] + Na+ [cytosol] + tryptophan [cytosol]
   Genes: SLC7A6 or SLC7A5
   Evidence: PMID 14770309, 14770310 Closed in the default model.

866. MAR05821
   isoleucine [extracellular] + leucine [cytosol] + Na+ [extracellular] -> isoleucine [cytosol] + leucine [extracellular] + Na+ [cytosol]
   Genes: SLC7A6
   Evidence: PMID 14770309, 14770310 Closed in the default model.

867. MAR05691
   isoleucine [cytosol] + Na+ [extracellular] + phenylalanine [extracellular] -> isoleucine [extracellular] + Na+ [cytosol] + phenylalanine [cytosol]
   Genes: SLC7A6
   Evidence: PMID 14770309, 14770310 Closed in the default model.

868. MAR05822
   isoleucine [extracellular] + Na+ [extracellular] + proline [cytosol] -> isoleucine [cytosol] + Na+ [cytosol] + proline [extracellular]
   Genes: SLC7A6
   Evidence: PMID 14770309, 14770310 Closed in the default model.

869. MAR05706
   isoleucine [cytosol] + Na+ [extracellular] + tyrosine [extracellular] -> isoleucine [extracellular] + Na+ [cytosol] + tyrosine [cytosol]
   Genes: SLC7A6
   Evidence: PMID 14770309, 14770310 Closed in the default model.

870. MAR05824
   isoleucine [extracellular] + Na+ [extracellular] + valine [cytosol] -> isoleucine [cytosol] + Na+ [cytosol] + valine [extracellular]
   Genes: SLC7A6
   Evidence: PMID 14770309, 14770310 Closed in the default model.

871. MAR05736
   isoleucine [cytosol] + leucine [extracellular] + Na+ [extracellular] -> isoleucine [extracellular] + leucine [cytosol] + Na+ [cytosol]
   Genes: SLC7A6
   Evidence: PMID 14770309, 14770310 Closed in the default model.

872. MAR05825
   isoleucine [extracellular] + Na+ [extracellular] + threonine [cytosol] -> isoleucine [cytosol] + Na+ [cytosol] + threonine [extracellular]
   Genes: SLC7A6
   Evidence: PMID 14770309, 14770310 Closed in the default model.

873. MAR05751
   isoleucine [cytosol] + Na+ [extracellular] + proline [extracellular] -> isoleucine [extracellular] + Na+ [cytosol] + proline [cytosol]
   Genes: SLC7A6
   Evidence: PMID 14770309, 14770310 Closed in the default model.

874. MAR05902
   isoleucine [extracellular] + lysine [cytosol] + Na+ [extracellular] -> isoleucine [cytosol] + lysine [extracellular] + Na+ [cytosol]
   Genes: SLC7A6
   Evidence: PMID 14770309, 14770310 Closed in the default model.

875. MAR05781
   isoleucine [cytosol] + Na+ [extracellular] + valine [extracellular] -> isoleucine [extracellular] + Na+ [cytosol] + valine [cytosol]
   Genes: SLC7A6
   Evidence: PMID 14770309, 14770310 Closed in the default model.

876. MAR05904
   isoleucine [extracellular] + Na+ [extracellular] + ornithine [cytosol] -> isoleucine [cytosol] + Na+ [cytosol] + ornithine [extracellular]
   Genes: SLC7A6
   Evidence: PMID 14770309, 14770310 Closed in the default model.

877. MAR05796
   isoleucine [cytosol] + Na+ [extracellular] + threonine [extracellular] -> isoleucine [extracellular] + Na+ [cytosol] + threonine [cytosol]
   Genes: SLC7A6
   Evidence: PMID 14770309, 14770310 Closed in the default model.

878. MAR09594
   chloride [extracellular] + isoleucine [extracellular] + 2 Na+ [extracellular] -> chloride [cytosol] + isoleucine [cytosol] + 2 Na+ [cytosol]
   Genes: SLC6A9 or SLC6A14 Closed in the default model.

879. MAR05922
   isoleucine [cytosol] + lysine [extracellular] -> isoleucine [extracellular] + lysine [cytosol]
   Genes: SLC7A9 and SLC7A6 and SLC3A1
   Evidence: PMID 14770309, 14770310 Closed in the default model.

880. Iso-Leucine Transport by B0At3
   chloride [extracellular] + isoleucine [extracellular] + Na+ [extracellular] -> chloride [cytosol] + isoleucine [cytosol] + Na+ [cytosol]
   Genes: CLTRN and SLC6A18 Closed in the default model.

881. MAR05954
   isoleucine [cytosol] + ornithine [extracellular] -> isoleucine [extracellular] + ornithine [cytosol]
   Genes: SLC7A9 and SLC7A6 and SLC3A1
   Evidence: PMID 14770309, 14770310 Closed in the default model.

882. MAR05844
   Na+ [extracellular] + ornithine [cytosol] + serine [extracellular] -> Na+ [cytosol] + ornithine [extracellular] + serine [cytosol]
   Genes: SLC7A6
   Evidence: PMID 14770309, 14770310 Closed in the default model.

883. MAR05094
   ornithine [extracellular] -> ornithine [cytosol]
   Genes: SLC7A2 or SLC38A4 or SLC7A1 or SLC7A3
   Evidence: PMID 14770310, 11004451, 15465786, 16082501, 17466261, 7718542, 10049700, 10072483, 10391915, 10574970, 11311135, 11389679, 11557028, 11564694, 11742812, 11827462, 12117417, 12824232, 14574404, 7690540, 9751058, 9759917, 12883891, 16288981, 1904693, 4424190, 6432599, 9868191 Closed in the default model.

884. MAR05849
   methionine [extracellular] + Na+ [extracellular] + ornithine [cytosol] -> methionine [cytosol] + Na+ [cytosol] + ornithine [extracellular]
   Genes: SLC7A6
   Evidence: PMID 14770309, 14770310 Closed in the default model.

885. MAR05519
   methionine [cytosol] + valine [extracellular] <-> methionine [extracellular] + valine [cytosol]
   Genes: SLC7A5
   Evidence: PMID 14770309, 14770310

886. MAR05520
   methionine [cytosol] + threonine [extracellular] <-> methionine [extracellular] + threonine [cytosol]
   Genes: SLC7A5
   Evidence: PMID 14770309, 14770310

887. MAR05650
   methionine [extracellular] + Na+ [extracellular] + serine [cytosol] -> methionine [cytosol] + Na+ [cytosol] + serine [extracellular]
   Genes: SLC7A6 or SLC7A5
   Evidence: PMID 14770309, 14770310 Closed in the default model.

888. MAR05635
   methionine [cytosol] + Na+ [extracellular] + serine [extracellular] -> methionine [extracellular] + Na+ [cytosol] + serine [cytosol]
   Genes: SLC7A6 or SLC7A5
   Evidence: PMID 14770309, 14770310 Closed in the default model.

889. MAR05651
   methionine [extracellular] + Na+ [extracellular] + tryptophan [cytosol] -> methionine [cytosol] + Na+ [cytosol] + tryptophan [extracellular]
   Genes: SLC7A6 or SLC7A5
   Evidence: PMID 14770309, 14770310 Closed in the default model.

890. MAR05666
   methionine [cytosol] + Na+ [extracellular] + tryptophan [extracellular] -> methionine [extracellular] + Na+ [cytosol] + tryptophan [cytosol]
   Genes: SLC7A6 or SLC7A5
   Evidence: PMID 14770309, 14770310 Closed in the default model.

891. MAR05652
   methionine [extracellular] + Na+ [extracellular] + phenylalanine [cytosol] -> methionine [cytosol] + Na+ [cytosol] + phenylalanine [extracellular]
   Genes: SLC7A6 or SLC7A5
   Evidence: PMID 14770309, 14770310 Closed in the default model.

892. MAR05681
   methionine [cytosol] + Na+ [extracellular] + phenylalanine [extracellular] -> methionine [extracellular] + Na+ [cytosol] + phenylalanine [cytosol]
   Genes: SLC7A6
   Evidence: PMID 14770309, 14770310 Closed in the default model.

893. MAR05653
   methionine [extracellular] + Na+ [extracellular] + tyrosine [cytosol] -> methionine [cytosol] + Na+ [cytosol] + tyrosine [extracellular]
   Genes: SLC7A6 or SLC7A5
   Evidence: PMID 14770309, 14770310 Closed in the default model.

894. MAR05696
   methionine [cytosol] + Na+ [extracellular] + tyrosine [extracellular] -> methionine [extracellular] + Na+ [cytosol] + tyrosine [cytosol]
   Genes: SLC7A6
   Evidence: PMID 14770309, 14770310 Closed in the default model.

895. MAR05655
   leucine [cytosol] + methionine [extracellular] + Na+ [extracellular] -> leucine [extracellular] + methionine [cytosol] + Na+ [cytosol]
   Genes: SLC7A6 or SLC7A5
   Evidence: PMID 14770309, 14770310 Closed in the default model.

896. MAR05725
   leucine [extracellular] + Na+ [extracellular] + serine [cytosol] -> leucine [cytosol] + Na+ [cytosol] + serine [extracellular]
   Genes: SLC7A6
   Evidence: PMID 14770309, 14770310 Closed in the default model.

897. MAR05535
   leucine [cytosol] + phenylalanine [extracellular] -> leucine [extracellular] + phenylalanine [cytosol]
   Genes: SLC7A5 or ABCA1
   Evidence: PMID 14770309, 14770310 Closed in the default model.

898. MAR05726
   leucine [extracellular] + methionine [cytosol] + Na+ [extracellular] -> leucine [cytosol] + methionine [extracellular] + Na+ [cytosol]
   Genes: SLC7A6
   Evidence: PMID 14770309, 14770310 Closed in the default model.

899. MAR05640
   leucine [cytosol] + Na+ [extracellular] + serine [extracellular] -> leucine [extracellular] + Na+ [cytosol] + serine [cytosol]
   Genes: SLC7A6 or SLC7A5
   Evidence: PMID 14770309, 14770310 Closed in the default model.

900. MAR05727
   leucine [extracellular] + Na+ [extracellular] + tryptophan [cytosol] -> leucine [cytosol] + Na+ [cytosol] + tryptophan [extracellular]
   Genes: SLC7A6
   Evidence: PMID 14770309, 14770310 Closed in the default model.

901. MAR05670
   leucine [cytosol] + Na+ [extracellular] + tryptophan [extracellular] -> leucine [extracellular] + Na+ [cytosol] + tryptophan [cytosol]
   Genes: SLC7A6 or SLC7A5
   Evidence: PMID 14770309, 14770310 Closed in the default model.

902. MAR05728
   leucine [extracellular] + Na+ [extracellular] + phenylalanine [cytosol] -> leucine [cytosol] + Na+ [cytosol] + phenylalanine [extracellular]
   Genes: SLC7A6
   Evidence: PMID 14770309, 14770310 Closed in the default model.

903. MAR05685
   leucine [cytosol] + Na+ [extracellular] + phenylalanine [extracellular] -> leucine [extracellular] + Na+ [cytosol] + phenylalanine [cytosol]
   Genes: SLC7A6
   Evidence: PMID 14770309, 14770310 Closed in the default model.

904. MAR05729
   leucine [extracellular] + Na+ [extracellular] + tyrosine [cytosol] -> leucine [cytosol] + Na+ [cytosol] + tyrosine [extracellular]
   Genes: SLC7A6
   Evidence: PMID 14770309, 14770310 Closed in the default model.

905. MAR05700
   leucine [cytosol] + Na+ [extracellular] + tyrosine [extracellular] -> leucine [extracellular] + Na+ [cytosol] + tyrosine [cytosol]
   Genes: SLC7A6
   Evidence: PMID 14770309, 14770310 Closed in the default model.

906. MAR05731
   leucine [extracellular] + Na+ [extracellular] + proline [cytosol] -> leucine [cytosol] + Na+ [cytosol] + proline [extracellular]
   Genes: SLC7A6
   Evidence: PMID 14770309, 14770310 Closed in the default model.

907. MAR05746
   leucine [cytosol] + Na+ [extracellular] + proline [extracellular] -> leucine [extracellular] + Na+ [cytosol] + proline [cytosol]
   Genes: SLC7A6
   Evidence: PMID 14770309, 14770310 Closed in the default model.

908. MAR05733
   leucine [extracellular] + Na+ [extracellular] + valine [cytosol] -> leucine [cytosol] + Na+ [cytosol] + valine [extracellular]
   Genes: SLC7A6
   Evidence: PMID 14770309, 14770310 Closed in the default model.

909. MAR05776
   leucine [cytosol] + Na+ [extracellular] + valine [extracellular] -> leucine [extracellular] + Na+ [cytosol] + valine [cytosol]
   Genes: SLC7A6
   Evidence: PMID 14770309, 14770310 Closed in the default model.

910. MAR05734
   leucine [extracellular] + Na+ [extracellular] + threonine [cytosol] -> leucine [cytosol] + Na+ [cytosol] + threonine [extracellular]
   Genes: SLC7A6
   Evidence: PMID 14770309, 14770310 Closed in the default model.

911. MAR05791
   leucine [cytosol] + Na+ [extracellular] + threonine [extracellular] -> leucine [extracellular] + Na+ [cytosol] + threonine [cytosol]
   Genes: SLC7A6
   Evidence: PMID 14770309, 14770310 Closed in the default model.

912. MAR05872
   leucine [extracellular] + lysine [cytosol] + Na+ [extracellular] -> leucine [cytosol] + lysine [extracellular] + Na+ [cytosol]
   Genes: SLC7A6
   Evidence: PMID 14770309, 14770310 Closed in the default model.

913. MAR05916
   leucine [cytosol] + lysine [extracellular] -> leucine [extracellular] + lysine [cytosol]
   Genes: SLC7A9 and SLC7A6 and SLC3A1
   Evidence: PMID 14770309, 14770310 Closed in the default model.

914. MAR05874
   leucine [extracellular] + Na+ [extracellular] + ornithine [cytosol] -> leucine [cytosol] + Na+ [cytosol] + ornithine [extracellular]
   Genes: SLC7A6
   Evidence: PMID 14770309, 14770310 Closed in the default model.

915. MAR05948
   leucine [cytosol] + ornithine [extracellular] -> leucine [extracellular] + ornithine [cytosol]
   Genes: SLC7A9 and SLC7A6 and SLC3A1
   Evidence: PMID 14770309, 14770310 Closed in the default model.

916. MAR09595
   chloride [extracellular] + leucine [extracellular] + 2 Na+ [extracellular] -> chloride [cytosol] + leucine [cytosol] + 2 Na+ [cytosol]
   Genes: SLC6A9 or SLC6A14 Closed in the default model.

917. MAR05109
   leucine [cytosol] + H+ [inner mitochondria] -> H+ [mitochondria] + leucine [mitochondria] Closed in the default model.

918. Transport of L-Leucine, Mitochondrial, EC 1.1.1.28
   leucine [cytosol] <-> leucine [mitochondria]
   Evidence: PMID 11004451

919. Transport of 3, 4-Dihydroxy-L-Phenylalanine by Lat1 in Association with 4F2Hc, Across the Apical Surface of the Membranes
   L-dopa [extracellular] + leucine [cytosol] -> L-dopa [cytosol] + leucine [extracellular]
   Genes: SLC7A5 and SLC3A2
   Evidence: PMID 19035290, 12634921, 11901210

920. MAR08081
   L-dopa [cytosol] -> L-dopa [extracellular]
   Genes: SLC16A10 Closed in the default model.

921. Transport of Leucine by Y+Lat1 Or Y+Lat2 with Symporter of H
   arginine [cytosol] + H+ [extracellular] + leucine [extracellular] -> arginine [extracellular] + H+ [cytosol] + leucine [cytosol]
   Genes: (SLC7A6 and SLC3A2) or (SLC7A7 and SLC3A2)
   Evidence: PMID 11546643, 18195088

922. Transport of L-Cystine in Exchange of L-Leucine by B0, +At Transporter
   cystine [extracellular] + leucine [cytosol] -> cystine [cytosol] + leucine [extracellular]
   Genes: SLC7A9 and SLC3A1
   Evidence: PMID 10958334, 19184091, 18195088, 11546643 Closed in the default model.

923. Transport of L-Kynurenine, EC 5.1.3.1
   leucine [cytosol] + kynurenine [extracellular] <-> kynurenine [cytosol] + leucine [extracellular]
   Genes: SLC43A1

924. Transport of L-Kynurenine
   kynurenine [extracellular] <-> kynurenine [cytosol]
   Genes: SLC43A1 or SLC43A2

925. Leucine Transport by B0At3
   chloride [extracellular] + leucine [extracellular] + Na+ [extracellular] -> chloride [cytosol] + leucine [cytosol] + Na+ [cytosol]
   Genes: CLTRN and SLC6A18 Closed in the default model.

926. Hydrolysis of Leucylleucine
   H2O + Leucylleucine <-> 2 leucine  (cytosol)
   Genes: LAP3
   Evidence: PMID 1908238, 1931152

927. Transport of Methyl-Histidine by System L Transport (Lat1), EC 3.1.1.4
   leucine [cytosol] + 3-Methylhistidine [extracellular] <-> leucine [extracellular] + 3-Methylhistidine [cytosol]
   Evidence: PMID 2506342

928. Transport of 3-O-Methyldopa
   leucine [cytosol] + 3-O-methyldopa [extracellular] <-> 3-O-methyldopa [cytosol] + leucine [extracellular]
   Evidence: PMID 2095572

929. Transport of 3-Methoxy-Tyrosine into Mitochondrial
   3-O-methyldopa [cytosol] -> 3-O-methyldopa [mitochondria] Closed in the default model.

930. Transport of Methyl-Histidine by System N Transport, EC 3.1.1.4
   Na+ [cytosol] + 3-Methylhistidine [cytosol] -> Na+ [extracellular] + 3-Methylhistidine [extracellular]
   Evidence: PMID 2506342 Closed in the default model.

931. Transport of Methyl-Histidine by System L Transport (Lat2), EC 3.1.1.4
   phenylalanine [cytosol] + 3-Methylhistidine [extracellular] -> phenylalanine [extracellular] + 3-Methylhistidine [cytosol]
   Evidence: PMID 2506342 Closed in the default model.

932. MAR05319
   Na+ [extracellular] + phenylalanine [extracellular] -> Na+ [cytosol] + phenylalanine [cytosol]
   Genes: SLC7A2 or SLC38A1 or SLC38A2 or SLC38A4 or SLC7A1 or SLC7A3 or SLC6A19 or SLC6A14 Closed in the default model.

933. MAR05082
   phenylalanine [cytosol] -> phenylalanine [extracellular]
   Genes: (SLC7A8 and SLC3A2) or SLC7A2 or SLC7A5 or SLC16A10 or SLC36A1 or SLC7A1 or SLC43A1 or SLC7A7 or SLC7A3 or SLC43A2
   Evidence: PMID 12930836, 16288981, 911815, 10049700, 10574970, 11389679, 11557028, 11564694, 12824232, 14574404 Closed in the default model.

934. MAR05502
   phenylalanine [cytosol] + serine [extracellular] <-> phenylalanine [extracellular] + serine [cytosol]
   Genes: SLC7A5
   Evidence: PMID 14770309, 14770310

935. MAR05523
   phenylalanine [cytosol] + tryptophan [extracellular] <-> phenylalanine [extracellular] + tryptophan [cytosol]
   Genes: SLC7A5
   Evidence: PMID 14770309, 14770310

936. MAR05680
   Na+ [extracellular] + phenylalanine [extracellular] + serine [cytosol] -> Na+ [cytosol] + phenylalanine [cytosol] + serine [extracellular]
   Genes: SLC7A6
   Evidence: PMID 14770309, 14770310 Closed in the default model.

937. MAR05533
   phenylalanine [cytosol] + tyrosine [extracellular] -> phenylalanine [extracellular] + tyrosine [cytosol]
   Genes: SLC7A5 or ABCA1
   Evidence: PMID 14770309, 14770310 Closed in the default model.

938. MAR05682
   Na+ [extracellular] + phenylalanine [extracellular] + tryptophan [cytosol] -> Na+ [cytosol] + phenylalanine [cytosol] + tryptophan [extracellular]
   Genes: SLC7A6
   Evidence: PMID 14770309, 14770310 Closed in the default model.

939. MAR05536
   phenylalanine [cytosol] + proline [extracellular] -> phenylalanine [extracellular] + proline [cytosol]
   Genes: SLC7A5 or ABCA1
   Evidence: PMID 14770309, 14770310 Closed in the default model.

940. MAR05683
   Na+ [extracellular] + phenylalanine [extracellular] + tyrosine [cytosol] -> Na+ [cytosol] + phenylalanine [cytosol] + tyrosine [extracellular]
   Genes: SLC7A6
   Evidence: PMID 14770309, 14770310 Closed in the default model.

941. MAR05538
   phenylalanine [cytosol] + valine [extracellular] -> phenylalanine [extracellular] + valine [cytosol]
   Genes: SLC7A5 or ABCA1
   Evidence: PMID 14770309, 14770310 Closed in the default model.

942. MAR05686
   Na+ [extracellular] + phenylalanine [extracellular] + proline [cytosol] -> Na+ [cytosol] + phenylalanine [cytosol] + proline [extracellular]
   Genes: SLC7A6
   Evidence: PMID 14770309, 14770310 Closed in the default model.

943. MAR05539
   phenylalanine [cytosol] + threonine [extracellular] -> phenylalanine [extracellular] + threonine [cytosol]
   Genes: SLC7A5 or ABCA1
   Evidence: PMID 14770309, 14770310 Closed in the default model.

944. MAR05688
   Na+ [extracellular] + phenylalanine [extracellular] + valine [cytosol] -> Na+ [cytosol] + phenylalanine [cytosol] + valine [extracellular]
   Genes: SLC7A6
   Evidence: PMID 14770309, 14770310 Closed in the default model.

945. MAR05637
   Na+ [extracellular] + phenylalanine [cytosol] + serine [extracellular] -> Na+ [cytosol] + phenylalanine [extracellular] + serine [cytosol]
   Genes: SLC7A6 or SLC7A5
   Evidence: PMID 14770309, 14770310 Closed in the default model.

946. MAR05689
   Na+ [extracellular] + phenylalanine [extracellular] + threonine [cytosol] -> Na+ [cytosol] + phenylalanine [cytosol] + threonine [extracellular]
   Genes: SLC7A6
   Evidence: PMID 14770309, 14770310 Closed in the default model.

947. MAR05667
   Na+ [extracellular] + phenylalanine [cytosol] + tryptophan [extracellular] -> Na+ [cytosol] + phenylalanine [extracellular] + tryptophan [cytosol]
   Genes: SLC7A6 or SLC7A5
   Evidence: PMID 14770309, 14770310 Closed in the default model.

948. MAR05857
   lysine [cytosol] + Na+ [extracellular] + phenylalanine [extracellular] -> lysine [extracellular] + Na+ [cytosol] + phenylalanine [cytosol]
   Genes: SLC7A6
   Evidence: PMID 14770309, 14770310 Closed in the default model.

949. MAR05071
   lysine [extracellular] -> lysine [cytosol]
   Genes: SLC7A2 or SLC38A4 or SLC7A1 or SLC7A3
   Evidence: PMID 17466261, 7718542, 10049700, 10072483, 10391915, 10574970, 11004451, 11311135, 11389679, 11557028, 11564694, 11742812, 11827462, 12117417, 12824232, 14574404, 14770310, 7690540, 9751058, 9759917, 12883891, 16288981, 1904693, 4424190, 6432599, 9868191, 15465786, 16082501

950. MAR05579
   lysine [cytosol] + ornithine [extracellular] -> lysine [extracellular] + ornithine [cytosol]
   Genes: SLC7A6 or SLC7A5
   Evidence: PMID 14770309, 14770310 Closed in the default model.

951. MAR05910
   lysine [extracellular] + serine [cytosol] -> lysine [cytosol] + serine [extracellular]
   Genes: SLC7A9 and SLC7A6 and SLC3A1
   Evidence: PMID 14770309, 14770310 Closed in the default model.

952. MAR05842
   lysine [cytosol] + Na+ [extracellular] + serine [extracellular] -> lysine [extracellular] + Na+ [cytosol] + serine [cytosol]
   Genes: SLC7A6 or SLC3A1 or SLC7A7
   Evidence: PMID 14770309, 14770310 Closed in the default model.

953. MAR05911
   lysine [extracellular] + methionine [cytosol] -> lysine [cytosol] + methionine [extracellular]
   Genes: SLC7A9 and SLC7A6 and SLC3A1
   Evidence: PMID 14770309, 14770310 Closed in the default model.

954. MAR05847
   lysine [cytosol] + methionine [extracellular] + Na+ [extracellular] -> lysine [extracellular] + methionine [cytosol] + Na+ [cytosol]
   Genes: SLC7A6
   Evidence: PMID 14770309, 14770310 Closed in the default model.

955. MAR05912
   lysine [extracellular] + tryptophan [cytosol] -> lysine [cytosol] + tryptophan [extracellular]
   Genes: SLC7A9 and SLC7A6 and SLC3A1
   Evidence: PMID 14770309, 14770310 Closed in the default model.

956. MAR05852
   lysine [cytosol] + Na+ [extracellular] + tryptophan [extracellular] -> lysine [extracellular] + Na+ [cytosol] + tryptophan [cytosol]
   Genes: SLC7A6
   Evidence: PMID 14770309, 14770310 Closed in the default model.

957. MAR05913
   lysine [extracellular] + phenylalanine [cytosol] -> lysine [cytosol] + phenylalanine [extracellular]
   Genes: SLC7A9 and SLC7A6 and SLC3A1
   Evidence: PMID 14770309, 14770310 Closed in the default model.

958. MAR05862
   lysine [cytosol] + Na+ [extracellular] + tyrosine [extracellular] -> lysine [extracellular] + Na+ [cytosol] + tyrosine [cytosol]
   Genes: SLC7A6
   Evidence: PMID 14770309, 14770310 Closed in the default model.

959. MAR05914
   lysine [extracellular] + tyrosine [cytosol] -> lysine [cytosol] + tyrosine [extracellular]
   Genes: SLC7A9 and SLC7A6 and SLC3A1
   Evidence: PMID 14770309, 14770310 Closed in the default model.

960. MAR05877
   lysine [cytosol] + Na+ [extracellular] + proline [extracellular] -> lysine [extracellular] + Na+ [cytosol] + proline [cytosol]
   Genes: SLC7A6
   Evidence: PMID 14770309, 14770310 Closed in the default model.

961. MAR05917
   lysine [extracellular] + proline [cytosol] -> lysine [cytosol] + proline [extracellular]
   Genes: SLC7A9 and SLC7A6 and SLC3A1
   Evidence: PMID 14770309, 14770310 Closed in the default model.

962. MAR05887
   lysine [cytosol] + Na+ [extracellular] + valine [extracellular] -> lysine [extracellular] + Na+ [cytosol] + valine [cytosol]
   Genes: SLC7A6
   Evidence: PMID 14770309, 14770310 Closed in the default model.

963. MAR05919
   lysine [extracellular] + valine [cytosol] -> lysine [cytosol] + valine [extracellular]
   Genes: SLC7A9 and SLC7A6 and SLC3A1
   Evidence: PMID 14770309, 14770310 Closed in the default model.

964. MAR05892
   lysine [cytosol] + Na+ [extracellular] + threonine [extracellular] -> lysine [extracellular] + Na+ [cytosol] + threonine [cytosol]
   Genes: SLC7A6
   Evidence: PMID 14770309, 14770310 Closed in the default model.

965. MAR05920
   lysine [extracellular] + threonine [cytosol] -> lysine [cytosol] + threonine [extracellular]
   Genes: SLC7A9 and SLC7A6 and SLC3A1
   Evidence: PMID 14770309, 14770310 Closed in the default model.

966. MAR06302
   lysine [cytosol] + ornithine [mitochondria] + H+ [inner mitochondria] -> H+ [mitochondria] + lysine [mitochondria] + ornithine [cytosol]
   Genes: SLC25A15 or SLC25A2
   Evidence: PMID 14598172 Closed in the default model.

967. MAR06301
   lysine [mitochondria] + ornithine [cytosol] + H+ [inner mitochondria] -> H+ [mitochondria] + lysine [cytosol] + ornithine [mitochondria]
   Genes: SLC25A15 or SLC25A2
   Evidence: PMID 14598172 Closed in the default model.

968. MAR06306
   citrulline [mitochondria] + lysine [cytosol] + H+ [inner mitochondria] -> citrulline [cytosol] + H+ [mitochondria] + lysine [mitochondria]
   Genes: SLC25A2
   Evidence: PMID 14598172 Closed in the default model.

969. MAR06305
   citrulline [cytosol] + H+ [cytosol] + lysine [mitochondria] -> citrulline [mitochondria] + H+ [mitochondria] + lysine [cytosol]
   Genes: SLC25A2
   Evidence: PMID 14598172 Closed in the default model.

970. MAR06317
   citrulline [mitochondria] + ornithine [cytosol] + H+ [inner mitochondria] -> citrulline [cytosol] + H+ [mitochondria] + ornithine [mitochondria]
   Genes: SLC25A15 or SLC25A2
   Evidence: PMID 14598172 Closed in the default model.

971. MAR06315
   citrulline [cytosol] + histidine [mitochondria] + H+ [inner mitochondria] -> citrulline [mitochondria] + H+ [mitochondria] + histidine [cytosol]
   Genes: SLC25A2
   Evidence: PMID 14598172 Closed in the default model.

972. MAR06327
   citrulline [mitochondria] + H+ [inner mitochondria] -> citrulline [cytosol] + H+ [mitochondria]
   Genes: SLC25A15 or SLC25A2
   Evidence: PMID 14598172, 8132483 Closed in the default model.

973. MAR06318
   citrulline [cytosol] + H+ [cytosol] + ornithine [mitochondria] -> citrulline [mitochondria] + H+ [mitochondria] + ornithine [cytosol]
   Genes: SLC25A15 or SLC25A2
   Evidence: PMID 14598172 Closed in the default model.

974. Citrulline Mitochondrial Transport via Proton Antiport, EC 3.2.1.14
   citrulline [mitochondria] -> citrulline [cytosol]
   Genes: SLC25A15 or SLC25A2
   Evidence: PMID 14598172 Closed in the default model.

975. Amino Acid-Polyamine-Organocation (Apc) Tcdb:2.A.3.8.15
   citrulline [cytosol] + ornithine [extracellular] -> citrulline [extracellular] + ornithine [cytosol]
   Genes: SLC7A9
   Evidence: PMID 14770309, 14770310 Closed in the default model.

976. MAR05854
   Na+ [extracellular] + ornithine [cytosol] + tryptophan [extracellular] -> Na+ [cytosol] + ornithine [extracellular] + tryptophan [cytosol]
   Genes: SLC7A6
   Evidence: PMID 14770309, 14770310 Closed in the default model.

977. MAR05942
   ornithine [extracellular] + serine [cytosol] -> ornithine [cytosol] + serine [extracellular]
   Genes: SLC7A9 and SLC7A6 and SLC3A1
   Evidence: PMID 14770309, 14770310 Closed in the default model.

978. MAR05859
   Na+ [extracellular] + ornithine [cytosol] + phenylalanine [extracellular] -> Na+ [cytosol] + ornithine [extracellular] + phenylalanine [cytosol]
   Genes: SLC7A6
   Evidence: PMID 14770309, 14770310 Closed in the default model.

979. MAR05943
   methionine [cytosol] + ornithine [extracellular] -> methionine [extracellular] + ornithine [cytosol]
   Genes: SLC7A9 and SLC7A6 and SLC3A1
   Evidence: PMID 14770309, 14770310 Closed in the default model.

980. MAR05656
   methionine [extracellular] + Na+ [extracellular] + proline [cytosol] -> methionine [cytosol] + Na+ [cytosol] + proline [extracellular]
   Genes: SLC7A6 or SLC7A5
   Evidence: PMID 14770309, 14770310 Closed in the default model.

981. MAR05741
   methionine [cytosol] + Na+ [extracellular] + proline [extracellular] -> methionine [extracellular] + Na+ [cytosol] + proline [cytosol]
   Genes: SLC7A6
   Evidence: PMID 14770309, 14770310 Closed in the default model.

982. MAR05658
   methionine [extracellular] + Na+ [extracellular] + valine [cytosol] -> methionine [cytosol] + Na+ [cytosol] + valine [extracellular]
   Genes: SLC7A6 or SLC7A5
   Evidence: PMID 14770309, 14770310 Closed in the default model.

983. MAR05771
   methionine [cytosol] + Na+ [extracellular] + valine [extracellular] -> methionine [extracellular] + Na+ [cytosol] + valine [cytosol]
   Genes: SLC7A6
   Evidence: PMID 14770309, 14770310 Closed in the default model.

984. MAR05659
   methionine [extracellular] + Na+ [extracellular] + threonine [cytosol] -> methionine [cytosol] + Na+ [cytosol] + threonine [extracellular]
   Genes: SLC7A6 or SLC7A5
   Evidence: PMID 14770309, 14770310 Closed in the default model.

985. MAR05786
   methionine [cytosol] + Na+ [extracellular] + threonine [extracellular] -> methionine [extracellular] + Na+ [cytosol] + threonine [cytosol]
   Genes: SLC7A6
   Evidence: PMID 14770309, 14770310 Closed in the default model.

986. MAR09597
   chloride [extracellular] + methionine [extracellular] + 2 Na+ [extracellular] -> chloride [cytosol] + methionine [cytosol] + 2 Na+ [cytosol]
   Genes: SLC6A9 or SLC6A14 Closed in the default model.

987. MAR05112
   methionine [cytosol] -> methionine [mitochondria]
   Evidence: PMID 911815, 12930836, 16288981 Closed in the default model.

988. Transport of Methionine by Y+Lat1 Or Y+Lat2 with Symporter of H
   arginine [cytosol] + H+ [extracellular] + methionine [extracellular] -> arginine [extracellular] + H+ [cytosol] + methionine [cytosol]
   Genes: (SLC7A6 and SLC3A2) or (SLC7A7 and SLC3A2)
   Evidence: PMID 11546643, 18195088

989. Methionine Transport by B0At3
   chloride [extracellular] + methionine [extracellular] + Na+ [extracellular] -> chloride [cytosol] + methionine [cytosol] + Na+ [cytosol]
   Genes: CLTRN and SLC6A18 Closed in the default model.

990. MAR05509
   serine [cytosol] + threonine [extracellular] <-> serine [extracellular] + threonine [cytosol]
   Genes: SLC7A5
   Evidence: PMID 14770309, 14770310

991. MAR05079
   serine [extracellular] -> serine [cytosol]
   Genes: (SLC7A8 and SLC3A2) or SLC7A2 or SLC7A5 or SLC36A1 or SLC7A10 or SLC7A1 or SLC43A1 or SLC7A7 or SLC7A3 or SLC43A2
   Evidence: PMID 12930836, 16288981, 911815, 10049700, 10574970, 11389679, 11557028, 11564694, 12824232, 14574404 Closed in the default model.

992. MAR05501
   serine [cytosol] + tryptophan [extracellular] <-> serine [extracellular] + tryptophan [cytosol]
   Genes: SLC7A5
   Evidence: PMID 14770309, 14770310

993. MAR05503
   serine [cytosol] + tyrosine [extracellular] <-> serine [extracellular] + tyrosine [cytosol]
   Genes: SLC7A5
   Evidence: PMID 14770309, 14770310

994. MAR05508
   serine [cytosol] + valine [extracellular] <-> serine [extracellular] + valine [cytosol]
   Genes: SLC7A5
   Evidence: PMID 14770309, 14770310

995. MAR05636
   Na+ [extracellular] + serine [extracellular] + tryptophan [cytosol] -> Na+ [cytosol] + serine [cytosol] + tryptophan [extracellular]
   Genes: SLC7A6 or SLC7A5
   Evidence: PMID 14770309, 14770310 Closed in the default model.

996. MAR05665
   Na+ [extracellular] + serine [cytosol] + tryptophan [extracellular] -> Na+ [cytosol] + serine [extracellular] + tryptophan [cytosol]
   Genes: SLC7A6 or SLC7A5
   Evidence: PMID 14770309, 14770310 Closed in the default model.

997. MAR05638
   Na+ [extracellular] + serine [extracellular] + tyrosine [cytosol] -> Na+ [cytosol] + serine [cytosol] + tyrosine [extracellular]
   Genes: SLC7A6 or SLC7A5
   Evidence: PMID 14770309, 14770310 Closed in the default model.

998. MAR05695
   Na+ [extracellular] + serine [cytosol] + tyrosine [extracellular] -> Na+ [cytosol] + serine [extracellular] + tyrosine [cytosol]
   Genes: SLC7A6
   Evidence: PMID 14770309, 14770310 Closed in the default model.

999. MAR05641
   Na+ [extracellular] + proline [cytosol] + serine [extracellular] -> Na+ [cytosol] + proline [extracellular] + serine [cytosol]
   Genes: SLC7A6 or SLC7A5
   Evidence: PMID 14770309, 14770310 Closed in the default model.

Subsystem: Transport reactions